Thiobacillus denitrificans ATCC 25259 SEED model (ModelSEED/ProjectNotebooks): Fatty Acid Biosynthesis FASII
Organism: Thiobacillus denitrificans ATCC 25259
33 reactions and 13 genes.

1. (3R)-3-Hydroxydecanoyl-[acyl-carrier-protein]:NADP+ oxidoreductase, EC 1.1.1.100
   NADP + (R)-3-Hydroxydecanoyl-[acyl-carrier protein] <=> NADPH + H+ + 3-oxodecanoyl-acp  (cytosol)
   Genes: (peg.1548) or (peg.1983)

2. (3R)-3-Hydroxybutanoyl-[acyl-carrier-protein] hydro-lyase, EC 2.3.1.85
   (R)-3-Hydroxydecanoyl-[acyl-carrier protein] <=> H2O + (2E)-Decenoyl-[acp]  (cytosol)
   Genes: peg.103

3. Decanoyl-[acyl-carrier protein]:malonyl-CoA, EC 1.3.1.9
   NADH + H+ + (2E)-Decenoyl-[acp] => NAD + Decanoyl-ACP  (cytosol)
   Genes: peg.1769

4. Decanoyl-[acyl-carrier protein]:malonyl-[acyl-carrier-protein], EC 2.3.1.41
   H+ + Decanoyl-ACP + Malonyl-acyl-carrierprotein- => CO2 + 3-oxododecanoyl-acp + ACP  (cytosol)
   Genes: peg.1547 and peg.1550

5. (3R)-3-Hydroxydodecanoyl-[acyl-carrier-protein]:NADP+ oxidoreductase, EC 1.1.1.100
   NADP + D-3-Hydroxydodecanoyl-[acp] <=> NADPH + H+ + 3-oxododecanoyl-acp  (cytosol)
   Genes: (peg.1548) or (peg.1983)

6. CoA:apo-[acyl-carrier-protein] pantetheinephosphotransferase, EC 2.7.8.7
   CoA + apo-ACP <=> Adenosine 3-5-bisphosphate + ACP  (cytosol)
   Genes: peg.884

7. acetyl-CoA:[acyl-carrier-protein] S-acetyltransferase, EC 2.3.1.38
   Acetyl-CoA + ACP <=> CoA + Acetyl-ACP  (cytosol)
   Genes: peg.1547 and peg.1550

8. Acyl-[acyl-carrier-protein]:malonyl-[acyl-carrier-protein], EC 2.3.1.41
   H+ + Malonyl-acyl-carrierprotein- + Acetyl-ACP => CO2 + Acetoacetyl-ACP + ACP  (cytosol)
   Genes: peg.1547 and peg.1550

9. (3R)-3-Hydroxybutanoyl-[acyl-carrier protein]:NADP+ oxidoreductase, EC 1.1.1.100
   NADP + (R)-3-Hydroxybutanoyl-[acyl-carrier protein] <=> NADPH + H+ + Acetoacetyl-ACP  (cytosol)
   Genes: (peg.1548) or (peg.1983)

10. malonyl-ACP:[acyl-carrier-protein] transferase, EC 2.3.1.0
   Malonyl-CoA + ACP <=> CoA + Malonyl-acyl-carrierprotein-  (cytosol)
   Genes: peg.1549

11. butyryl-[acyl-carrier protein]:malonyl-[acyl-carrier-protein], EC 2.3.1.41
   H+ + Butyryl-ACP + Malonyl-acyl-carrierprotein- => CO2 + 3-Oxohexanoyl-[acp] + ACP  (cytosol)
   Genes: peg.1547 and peg.1550

12. (3R)-3-Hydroxyhexanoyl-[acyl-carrier-protein]:NADP+ oxidoreductase, EC 1.1.1.100
   NADP + D-3-Hydroxyhexanoyl-[acp] <=> NADPH + H+ + 3-Oxohexanoyl-[acp]  (cytosol)
   Genes: (peg.1548) or (peg.1983)

13. Tetradecanoyl-[acyl-carrier protein]:malonyl-[acyl-carrier-protein], EC 2.3.1.41
   H+ + Myristoyl-ACP + Malonyl-acyl-carrierprotein- => CO2 + 3-oxohexadecanoyl-acp + ACP  (cytosol)
   Genes: peg.1547 and peg.1550

14. (3R)-3-Hydroxypalmitoyl-[acyl-carrier-protein]:NADP+ oxidoreductase, EC 1.1.1.100
   NADP + R-3-hydroxypalmitoyl-acyl-carrierprotein- <=> NADPH + H+ + 3-oxohexadecanoyl-acp  (cytosol)
   Genes: (peg.1548) or (peg.1983)

15. hexanoyl-[acyl-carrier protein]:malonyl-[acyl-carrier-protein], EC 2.3.1.41
   H+ + Hexanoyl-ACP + Malonyl-acyl-carrierprotein- => CO2 + 3-oxooctanoyl-acp + ACP  (cytosol)
   Genes: peg.1547 and peg.1550

16. (3R)-3-Hydroxyoctanoyl-[acyl-carrier-protein]:NADP+ oxidoreductase, EC 1.1.1.100
   NADP + (R)-3-Hydroxyoctanoyl-[acyl-carrier protein] <=> NADPH + H+ + 3-oxooctanoyl-acp  (cytosol)
   Genes: (peg.1548) or (peg.1983)

17. dodecanoyl-[acyl-carrier-protein]:malonyl-[acyl-carrier-protein], EC 2.3.1.41
   H+ + Dodecanoyl-ACP + Malonyl-acyl-carrierprotein- => CO2 + 3-oxotetradecanoyl-acp + ACP  (cytosol)
   Genes: peg.1547 and peg.1550

18. (3R)-3-Hydroxytetradecanoyl-[acyl-carrier-protein]:NADP+, EC 1.1.1.100
   NADP + HMA <=> NADPH + H+ + 3-oxotetradecanoyl-acp  (cytosol)
   Genes: (peg.1548) or (peg.1983)

19. Octanoyl-[acyl-carrier protein]:malonyl-[acyl-carrier-protein], EC 2.3.1.41
   H+ + Octanoyl-ACP + Malonyl-acyl-carrierprotein- => CO2 + 3-oxodecanoyl-acp + ACP  (cytosol)
   Genes: peg.1547 and peg.1550

20. (3R)-3-Hydroxybutanoyl-[acyl-carrier-protein] hydro-lyase, EC 2.3.1.85
   D-3-Hydroxyhexanoyl-[acp] <=> H2O + (2E)-Hexenoyl-[acp]  (cytosol)
   Genes: peg.103

21. Hexanoyl-[acyl-carrier protein]:malonyl-CoA, EC 1.3.1.9
   NADH + H+ + (2E)-Hexenoyl-[acp] => NAD + Hexanoyl-ACP  (cytosol)
   Genes: peg.1769

22. (3R)-3-Hydroxypalmitoyl-[acyl-carrier-protein] hydro-lyase, EC 2.3.1.85
   R-3-hydroxypalmitoyl-acyl-carrierprotein- <=> H2O + (2E)-Hexadecenoyl-[acp]  (cytosol)
   Genes: peg.103

23. Hexadecanoyl-[acyl-carrier protein]:malonyl-CoA, EC 1.3.1.9
   NADH + H+ + (2E)-Hexadecenoyl-[acp] => NAD + hexadecanoyl-acp  (cytosol)
   Genes: peg.1769

24. (3R)-3-Hydroxybutanoyl-[acyl-carrier-protein] hydro-lyase, EC 4.2.1.58
   (R)-3-Hydroxybutanoyl-[acyl-carrier protein] <=> H2O + But-2-enoyl-[acyl-carrier protein]  (cytosol)
   Genes: peg.103

25. Butyryl-[acyl-carrier protein]:malonyl-CoA, EC 1.3.1.9
   NADH + H+ + But-2-enoyl-[acyl-carrier protein] => NAD + Butyryl-ACP  (cytosol)
   Genes: peg.1769

26. (3R)-3-Hydroxypalmitoyl-[acyl-carrier-protein] hydro-lyase, EC 2.3.1.85
   HMA <=> H2O + (2E)-Tetradecenoyl-[acp]  (cytosol)
   Genes: peg.103

27. Tetradecanoyl-[acyl-carrier protein]:malonyl-CoA, EC 1.3.1.9
   NADH + H+ + (2E)-Tetradecenoyl-[acp] => NAD + Myristoyl-ACP  (cytosol)
   Genes: peg.1769

28. (3R)-3-Hydroxybutanoyl-[acyl-carrier-protein] hydro-lyase, EC 2.3.1.85
   (R)-3-Hydroxyoctanoyl-[acyl-carrier protein] <=> H2O + (2E)-Octenoyl-[acp]  (cytosol)
   Genes: peg.103

29. Octanoyl-[acyl-carrier protein]:malonyl-CoA, EC 1.3.1.9
   NADH + H+ + (2E)-Octenoyl-[acp] => NAD + Octanoyl-ACP  (cytosol)
   Genes: peg.1769

30. (3R)-3-Hydroxybutanoyl-[acyl-carrier-protein] hydro-lyase, EC 2.3.1.85
   D-3-Hydroxydodecanoyl-[acp] <=> H2O + (2E)-Dodecenoyl-[acp]  (cytosol)
   Genes: peg.103

31. Dodecanoyl-[acyl-carrier protein]:malonyl-CoA, EC 1.3.1.9
   NADH + H+ + (2E)-Dodecenoyl-[acp] => NAD + Dodecanoyl-ACP  (cytosol)
   Genes: peg.1769

32. Acetyl-CoA:carbon-dioxide ligase (ADP-forming), EC 6.4.1.2
   Acetyl-CoA + Carboxybiotin-carboxyl-carrier protein <=> Malonyl-CoA + Holo-[carboxylase]  (cytosol)
   Genes: peg.2009 and peg.390

33. biotin-carboxyl-carrier-protein:carbon-dioxide ligase (ADP-forming), EC 6.3.4.14
   ATP + H2CO3 + Holo-[carboxylase] <=> ADP + Phosphate + H+ + Carboxybiotin-carboxyl-carrier protein  (cytosol)
   Genes: peg.130 and peg.131 and peg.21